2013777.0 (lanl/friendlyNets), a genome-scale metabolic model of Firmicutes bacterium HGW-Firmicutes-16: subsystems with one or two reactions
The model file names no subsystems; reactions are grouped by the subsystem or pathway that their identifiers have in BiGG, VMH, KEGG or MetaCyc, so a group may be only a fragment of its pathway.

- H2O + Isochorismate -> Pyruvate + 2,3-Dihydroxy-2,3-dihydrobenzoate in the cytosol. Isochorismate pyruvate-hydrolase (EC 3.3.2.1), encoded by PKM74159.1 or PKM71759.1.
Subsystem: Biosynthesis of siderophore group nonribosomal peptides

- NADP + (S)-3-Hydroxybutyryl-CoA <-> NADPH + Acetoacetyl-CoA + H+ in the cytosol. (S)-3-Hydroxybutanoyl-CoA:NADP+ oxidoreductase (EC 1.1.1.157), encoded by PKM72800.1.
Subsystem: Benzoate degradation

- L-Lysine + H+ -> CO2 + Cadaverine in the cytosol. L-lysine carboxy-lyase (cadaverine-forming) (EC 4.1.1.18), encoded by PKM72354.1.
- 2-Oxo-6-aminocaproate -> delta1-Piperideine-2-carboxylate + H2O + H+ in the cytosol. 6-Amino-2-oxohexanoate cyclation, no gene assigned.
Subsystem: Lysine degradation

- H2O + PPi -> 2 Phosphate + H+ in the cytosol. diphosphate phosphohydrolase (EC 3.6.1.1), encoded by PKM72935.1.
Subsystem: (aminomethyl)phosphonate degradation

- L-histidinol-phosphate + H2O -> L-Histidinol + Phosphate in the cytosol. L-Histidinol-phosphate phosphohydrolase (EC 3.1.3.15), encoded by PKM74333.1.
Subsystem: Histidine metabolism

- UDP-N-acetyl-D-mannosamine + Undecaprenyl diphospho N-acetyl-glucosamine <-> N-Acetyl-beta-D-mannosaminyl-1,4-N-acetyl-D- glucosaminyldiphosphoundecaprenol + UDP in the cytosol. UDP-N-acetyl-D-mannosamine:N-acetyl-beta-D-glucosaminyldiphosphoundecaprenol beta-1,4-N-acetylmannosaminyltransferase (EC 2.4.1.187), encoded by PKM72243.1.
Subsystem: poly(ribitol phosphate) wall teichoic acid biosynthesis I (B. subtilis)

- L-3-Cyanoalanine + L-Glutamate <-> gamma-Glutamyl-beta-cyanoalanine + H2O in the cytosol. (5-Glutamyl)-peptide:amino-acid 5-glutamyltransferase (EC 2.3.2.2), encoded by PKM73599.1.
Subsystem: Cyanoamino acid metabolism

- 2-Dehydro-D-gluconate + NADP <-> 2,5-diketo-D-gluconate + NADPH + H+ in the cytosol. 2-dehydro-D-gluconate:NADP+ 2-oxidoreductase (EC 1.1.1.274), encoded by PKM72175.1.
Subsystem: ketogluconate metabolism

- L-Aspartate4-semialdehyde + Pyruvate -> Dihydrodipicolinate + 2 H2O + H+ in the cytosol. L-Aspartate-4-semialdehyde hydro-lyase (adding pyruvate and cyclizing) (EC 4.2.1.52), encoded by PKM73987.1.
Subsystem: L-lysine biosynthesis I

- Riboflavin + ATP -> FMN + ADP + H+ in the cytosol. ATP:riboflavin 5'-phosphotransferase (EC 2.7.1.26), encoded by PKM73845.1.
- ATP + FMN -> PPi + FAD in the cytosol. ATP:FMN adenylyltransferase (EC 2.7.7.2), encoded by PKM73845.1.
Subsystem: Riboflavin metabolism

- Glucose-1-phosphate + TTP -> dTDPglucose + PPi in the cytosol. dTTP:alpha-D-glucose-1-phosphate thymidylyltransferase (EC 2.7.7.24), encoded by PKM74110.1.
- ATP + D-Glucose -> ADP + H+ + D-glucose-6-phosphate in the cytosol. ATP:D-glucose 6-phosphotransferase (EC 2.7.1.1, 2.7.1.2), encoded by PKM72126.1.
Subsystem: Streptomycin biosynthesis

- Lipoate + ATP -> Lipoyl-AMP + PPi in the cytosol. ATP:lipoate adenylyltransferase (EC 2.7.7.63), encoded by PKM72264.1.
- (R)-Lipoic acid + ATP -> PPi + Lipoyl-AMP in the cytosol. ATP:lipoate adenylyltransferase (EC 2.7.7.63), encoded by PKM72264.1.
Subsystem: Lipoic acid metabolism

- O2 + H2O2 -> 2 O2- + 2 H+ in the cytosol. Superoxide:superoxide oxidoreductase (EC 1.15.1.1), encoded by PKM72561.1 or PKM72788.1.
Subsystem: superoxide radicals degradation

- Farnesyldiphosphate + Isopentenyldiphosphate -> trans,trans,cis-Geranylgeranyl diphosphate + PPi + H+ in the cytosol. Farnesyl diphosphate:Isopentenyl diphosphate farnesyl cistransferase (EC 2.5.1.-), encoded by PKM73404.1.
Subsystem: rubber biosynthesis

- Butanal + NADH + H+ <-> n-Butanol + NAD in the cytosol. rxn02527 (EC 1.1.1.-), encoded by PKM73365.1 or PKM74313.1.
- Acetoacetate + ATP + CoA -> PPi + AMP + H+ + Acetoacetyl-CoA in the cytosol. Acetoacetate:CoA ligase (AMP-forming) (EC 6.2.1.16), encoded by PKM72157.1 or PKM73798.1.
Subsystem: Butanoate metabolism

- S-Adenosyl-L-methionine + UroporphyrinogenIII <-> Precorrin 1 + S-Adenosyl-homocysteine + H+ in the cytosol. S-adenosyl-L-methionine:uroporphyrinogen-III C-methyltransferase (EC 2.1.1.107), encoded by PKM72794.1.
- S-Adenosyl-L-methionine + Precorrin 1 <-> Precorrin 2 + S-Adenosyl-homocysteine in the cytosol. S-adenosyl-L-methionine:precorrin-1 C-methyltransferase (EC 2.1.1.107), encoded by PKM72794.1.
Subsystem: adenosylcobalamin biosynthesis II (aerobic)

- L-Alanine <-> D-Alanine in the cytosol. alanine racemase (EC 5.1.1.1), encoded by PKM71900.1.
- ATP + 2 D-Alanine -> ADP + Phosphate + H+ + Ala-Ala in the cytosol. D-AlanineD-Alanine ligase (ADP-forming) (EC 6.3.2.4), encoded by PKM72442.1.
Subsystem: D-Alanine metabolism

- Geranylgeranyl diphosphate + Isopentenyldiphosphate -> pendp + PPi + H+ in the cytosol. geranylgeranyl-diphosphate:isopentenyl-diphosphate transtransferase (EC 2.5.1.81), encoded by PKM73248.1 or PKM73186.1 or PKM73082.1.
Subsystem: ophiobolin F biosynthesis

- UDP-N-acetylglucosamine + Undecaprenylphosphate <-> UMP + Undecaprenyl diphospho N-acetyl-glucosamine in the cytosol. UDP-N-acetyl-D-glucosamine:undecaprenyl-phosphate N-acetyl-D-glucosamine phosphotransferase (EC 2.7.8.33), encoded by PKM72109.1.
Subsystem: enterobacterial common antigen biosynthesis

- Selenide + H2O + ATP -> Selenophosphate + Phosphate + AMP + 2 H+ in the cytosol. ATP:selenide, water phosphotransferase (EC 2.7.9.3), encoded by PKM73932.1.
Subsystem: Selenocompound metabolism

- ATP + Glycerol -> ADP + H+ + Glycerol-3-phosphate in the cytosol. ATP:glycerol 3-phosphotransferase (EC 2.7.1.30), encoded by PKM73225.1 or PKM74401.1.
- NAD + Glycerol <-> NADH + H+ + D-Glyceraldehyde in the cytosol. Glycerol:NAD+ oxidoreductase (EC 1.1.1.-, 1.1.1.1, 1.1.1.21), encoded by PKM72996.1.
Subsystem: Glycerolipid metabolism

- ATP + CoA + ocdca -> strcoa + PPi + AMP + H+ in the cytosol. acyl-coenzyme A ligase (EC 6.2.1.3), encoded by PKM72157.1 or PKM73798.1.
- ATP + CoA + Myristic acid -> PPi + AMP + H+ + Myristoyl-CoA in the cytosol. acyl-coenzyme A ligase (EC 6.2.1.3), encoded by PKM72157.1 or PKM73798.1.
Subsystem: long-chain fatty acid activation

- 4-Nitrophenyl phosphate + H2O -> PNP + Phosphate in the cytosol. 4-Nitrophenyl phosphate phosphohydrolase (EC 3.1.3.1, 3.1.3.2, 3.1.3.41), encoded by PKM72736.1 or PKM72932.1.
Subsystem: Aminobenzoate degradation

- UDP-N-acetylglucosamine + H+ + HMA -> UDP-3-O-(beta-hydroxymyristoyl)-N-acetylglucosamine + ACP in the cytosol. (R)-3-Hydroxytetradecanoly-[acyl-carrier-protein]:UDP-N-acetyl-glucosamine 3-O-(3-hydroxytetradecanoyl)transferase (EC 2.3.1.129), encoded by PKM71955.1 or PKM72514.1.
Subsystem: Lipopolysaccharide biosynthesis

- Decanoate + ATP + ACP -> Decanoyl-ACP + PPi + AMP + H+ in the cytosol. acyl-[acyl-carrier-protein] synthetase  (n-C10:0) (EC 6.2.1.20), encoded by PKM71955.1 or PKM72514.1.
Subsystem: 9-decynoate biosynthesis

- ATP + Sedoheptulose7-phosphate -> ADP + H+ + Sedoheptulose 1,7-bisphosphate in the cytosol. ATP:Sedoheptulose 7-phosphate 1-phosphotransferase (EC 2.7.1.11), encoded by PKM74174.1.
Subsystem: sedoheptulose bisphosphate bypass

- L-Serine + H+ + Palmitoyl-CoA -> 3-Dehydrosphinganine + CoA + CO2 in the cytosol. Palmitoyl-CoA:L-serine C-palmitoyltransferase (decarboxylating) (EC 2.3.1.50), encoded by PKM72058.1.
Subsystem: Sphingolipid metabolism

- (2R,5Z)-4-methyl-5-[2-(phosphonatooxy)ethylidene]-2,5-dihydro-1,3-thiazole-2-carboxylate + 2 H+ + 4-Amino-2-methyl-5-diphosphomethylpyrimidine -> CO2 + PPi + Thiamine phosphate in the cytosol. thiamin phosphate synthase (EC 2.5.1.3), encoded by PKM72563.1.
Subsystem: thiamine diphosphate biosynthesis I (E. coli)

- (4-amino-2-methylpyrimidin-5-yl)methanaminium + H2O + H+ <-> NH3 + Toxopyrimidine in the cytosol. 4-amino-5-aminomethyl-2-methylpyrimidine aminohydrolase (EC 3.5.99.2), encoded by PKM73367.1.
Subsystem: base-degraded thiamine salvage

- H+ + Molybdopterin + Mo-molybdopterin <-> H2O + bis(molybdenum cofactor) in the cytosol. rxn41683_c0, encoded by PKM73957.1.
- bis(molybdenum cofactor) + 2 GTP <-> bis(guanylyl molybdopterin) cofactor + 2 PPi in the cytosol. rxn44539_c0 (EC 2.7.7.77), encoded by PKM73957.1.
Subsystem: bis(guanylyl molybdenum cofactor) biosynthesis

- CTP + Mo-molybdopterin <-> MCD + PPi in the cytosol. molybdenum cofactor cytidylyltransferase (EC 2.7.7.76), encoded by PKM73927.1.
Subsystem: cytidylyl molybdenum cofactor biosynthesis

- 3-Ketopimeloyl-ACP-methyl-esters + NADPH + H+ <-> 3-hydroxypimeloyl-ACP-methyl-esters + NADP in the cytosol. 3-oxo-pimeloyl-[acp] methyl ester reductase (EC 1.1.1.100), encoded by PKM72057.1 or PKM73589.1.
Subsystem: biotin biosynthesis I

- GTP + Mo-molybdopterin <-> MGD + PPi in the cytosol. MobA (EC 2.7.7.77), encoded by PKM73957.1.
Subsystem: guanylyl molybdenum cofactor biosynthesis

- NAD + CoA + Pyruvate -> NADH + CO2 + Acetyl-CoA in the cytosol. pyruvate:NAD+ 2-oxidoreductase (CoA-acetylating) (EC 1.2.1.-, 1.2.1.M10, 1.2.4.1), encoded by PKM72263.1.
Subsystem: pyruvate fermentation to acetate and lactate I

- 5-Methylthioadenosine + H2O + H+ -> 5'-Deoxy-5'-methylthioinosine + NH3 in the cytosol. S-methyl-5'-thioadenosine amidohydrolase (EC 3.5.4.31), encoded by PKM73607.1 or PKM73607.1.
Subsystem: S-methyl-5'-thioadenosine degradation III

- Oxidized-flavodoxins + H2O + 1-Hydroxy-2-methyl-2-butenyl 4-diphosphate <-> Reduced-flavodoxins + 2 H+ + 2-C-methyl-D-erythritol2-4-cyclodiphosphate in the cytosol. rxn43581_c0 (EC 1.17.7.3), encoded by PKM73400.1.
Subsystem: methylerythritol phosphate pathway I

- Phosphate + Maltotetraose -> Glucose-1-phosphate + Amylotriose in the cytosol. maltodextrin phosphorylase (EC 2.4.1.1), encoded by PKM74117.1.
Subsystem: glycogen degradation I

- 2-Amino-3-carboxymuconate semialdehyde -> H2O + Quinolinate in the cytosol. rxn02989, no gene assigned.
Subsystem: Tryptophan metabolism

- H2O2 + 2-Oxo-6-aminocaproate -> 5-Aminopentanoate + H2O + CO2 in the cytosol. RXN-8243, no gene assigned.
Subsystem: L-lysine degradation VII

- UDP + Trehalose 6-phosphate -> UDP-glucose + D-glucose-6-phosphate in the cytosol. UDPglucose:D-glucose-6-phosphate 1-alpha-D-glucosyltransferase (EC 2.4.1.15), no gene assigned.
Subsystem: trehalose biosynthesis I

- L-Glutamine + ribose-5-phosphate + Glyceraldehyde3-phosphate -> 3 H2O + Phosphate + Pyridoxal phosphate + L-Glutamate + H+ in the cytosol. pyridoxal 5'-phosphate synthase (glutamine hydrolyzing) (EC 4.3.3.6), no gene assigned.
Subsystem: pyridoxal 5'-phosphate biosynthesis II

- Phosphate + Oxaloacetate -> Phosphoenolpyruvate + H2CO3 in the cytosol. phosphate:oxaloacetate carboxy-lyase (phosphorylating) (EC 4.1.1.31), no gene assigned.
Subsystem: mixed acid fermentation

- Dehydroalanine -> 2-iminiopropanoate in the cytosol. rxn41492_c0, no gene assigned.
- H2O + 2-iminiopropanoate -> NH3 + Pyruvate in the cytosol. rxn44493_c0, no gene assigned.
Subsystem: L-methionine biosynthesis I

- L-Cysteine -> H+ + H2S + Dehydroalanine in the cytosol. rxn47875_c0, no gene assigned.
Subsystem: L-cysteine degradation II

- [L-4-(L-arginin-2-N-yl)aspartic acid]n + ATP + L-Aspartate -> Cyanophycin-aspartate + ADP + Phosphate in the cytosol. CphA (ambiguous) (EC 6.3.2.29), no gene assigned.
- ATP + L-Arginine + Cyanophycin-aspartate -> ADP + Phosphate + [L-4-(L-arginin-2-N-yl)aspartic acid]n in the cytosol. cyanophycin synthase (L-arginine-adding) (EC 6.3.2.30), no gene assigned.
Subsystem: cyanophycin metabolism

- S-Sulfanylglutathione + O2 -> (2S)-2-azaniumyl-5-{[(2R)-1-[(carboxylatomethyl)amino]-1-oxo-3-(sulfinatosulfanyl)propan-2-yl]amino}-5-oxopentanoate + H+ in the cytosol. S-sulfanylglutathione:oxygen oxidoreductase, no gene assigned.
- H2O + (2S)-2-azaniumyl-5-{[(2R)-1-[(carboxylatomethyl)amino]-1-oxo-3-(sulfinatosulfanyl)propan-2-yl]amino}-5-oxopentanoate -> GSH + Sulfite in the cytosol. rxn41401_c0, no gene assigned.
Subsystem: sulfide oxidation III (persulfide dioxygenase)

- GSH + S -> S-Sulfanylglutathione in the cytosol. R08677 (EC 1.13.11.18), no gene assigned.
Subsystem: sulfur oxidation II (Fe+3-dependent)

- ADP [cytosol] + Phosphate [cytosol] + 4 H+ [extracellular space] -> H2O [cytosol] + ATP [cytosol] + 3 H+ [cytosol]. coupling factors (F0, F1 and CF1) (EC 3.6.3.14, 7.1.2.2), no gene assigned.
Subsystem: ATP biosynthesis